One subsystem of Path2Models BMID000000141890, a genome-scale metabolic model of Bacillus pseudofirmus (strain OF4): 36 reactions and 75 genes.
The model assigns no subsystems; reactions are grouped by the KEGG pathway of their KEGG reaction, so a group may be only a fragment of its pathway. Arrows are two-way because the pipeline did not curate directions.

1. Ectoine hydro-lyase, EC 4.2.1.108
   H2O + ectoine zwitterion <-> N(4)-acetyl-L-2,4-diaminobutyric acid zwitterion  (intracellular)
   Genes: BpOF4_10765 or MetaCyc_GJI9_603_MONOMER

2. L-2,4-diaminobutyrate acetyltransferase, EC 2.3.1.178
   H(+) + CoA + N(4)-acetyl-L-2,4-diaminobutyric acid zwitterion <-> acetyl-CoA(4-) + L-2,4-diazaniumylbutyrate  (intracellular)
   Genes: BpOF4_10775 or MetaCyc_GJI9_605_MONOMER

3. L-2,4-diaminobutyrate:2-oxoglutarate 4-aminotransferase, EC 2.6.1.-, 2.6.1.76
   2-oxoglutarate + L-2,4-diazaniumylbutyrate <-> L-aspartate 4-semialdehyde + L-glutamate  (intracellular)
   Genes: BpOF4_10770 or MetaCyc_GJI9_604_MONOMER

4. L-Aspartate-4-semialdehyde:NADP+ oxidoreductase (phosphorylating), EC 1.2.1.11
   H(+) + 4-phosphonato-L-aspartic acid(2-) + NADPH <-> L-aspartate 4-semialdehyde + NADP(+) + phosphate  (intracellular)
   Genes: BpOF4_19670 or MetaCyc_GJI9_2394_MONOMER

5. L-Homoserine:NAD+ oxidoreductase, EC 1.1.1.3
   H(+) + NADH(2-) + L-aspartate 4-semialdehyde <-> L-homoserine zwitterion + NAD(+)  (intracellular)
   Genes: BpOF4_04890 or BpOF4_11785 or BpOF4_15865

6. ATP:L-homoserine O-phosphotransferase, EC 2.7.1.39
   H(+) + O-phosphonato-L-homoserine(2-) + ADP <-> ATP + L-homoserine zwitterion  (intracellular)
   Genes: BpOF4_04880 or MetaCyc_GJI9_3404_MONOMER

7. L-homoserine:NADP+ oxidoreductase, EC 1.1.1.3
   H(+) + L-aspartate 4-semialdehyde + NADPH <-> L-homoserine zwitterion + NADP(+)  (intracellular)
   Genes: BpOF4_04890 or BpOF4_11785 or BpOF4_15865 or MetaCyc_GJI9_826_MONOMER or MetaCyc_GJI9_1643_MONOMER or MetaCyc_GJI9_3406_MONOMER

8. D-Glycerate:NADP+ 2-oxidoreductase, EC 1.1.1.79, 1.1.1.81, 1.1.1.92
   H(+) + 3-hydroxypyruvate + NADPH <-> D-glycerate + NADP(+)  (intracellular)
   Genes: BpOF4_21534

9. ATP:(R)-glycerate 3-phosphotransferase, EC 2.7.1.31
   H(+) + 3-phospho-D-glycerate + ADP <-> D-glycerate + ATP  (intracellular)
   Genes: BpOF4_09340 or MetaCyc_GJI9_317_MONOMER

10. D-Glycerate:NAD+ 2-oxidoreductase, EC 1.1.1.26, 1.1.1.29, 1.1.1.79, 1.1.1.81
   H(+) + NADH(2-) + 3-hydroxypyruvate <-> D-glycerate + NAD(+)  (intracellular)
   Genes: BpOF4_21534 or MetaCyc_GJI9_3273_MONOMER

11. ATP:(R)-glycerate 2-phosphotransferase, EC 2.7.1.165, 2.7.1.31
   H(+) + 2-phospho-D-glycerate + ADP <-> D-glycerate + ATP  (intracellular)
   Genes: MetaCyc_GJI9_317_MONOMER

12. 3-Phospho-D-glycerate:NAD+ 2-oxidoreductase, EC 1.1.1.95
   H(+) + NADH(2-) + 3-phospho-hydroxypyruvate <-> 3-phospho-D-glycerate + NAD(+)  (intracellular)
   Genes: BpOF4_15180 or MetaCyc_GJI9_632_MONOMER or MetaCyc_GJI9_1506_MONOMER

13. 2-Phospho-D-glycerate 2,3-phosphomutase, EC 5.4.2.1, 5.4.2.4
   3-phospho-D-glycerate <-> 2-phospho-D-glycerate  (intracellular)
   Genes: BpOF4_03715 or BpOF4_05275 or BpOF4_16205 or MetaCyc_GJI9_1711_MONOMER or MetaCyc_GJI9_3172_MONOMER or MetaCyc_GJI9_3971_MONOMER or MetaCyc_GJI9_3481_MONOMER

14. dihydrolipoylprotein:NAD+ oxidoreductase, EC 1.8.1.4
   H(+) + NADH(2-) + lipoylprotein <-> dihydrolipoylprotein + NAD(+)  (intracellular)
   Genes: BpOF4_01065 or BpOF4_01425 or BpOF4_20079

15. S-aminomethyldihydrolipoylprotein:(6S)-tetrahydrofolate aminomethyltransferase (ammonia-forming), EC 2.1.2.10
   NH4(+) + dihydrolipoylprotein + (6R)-5,10-methylenetetrahydrofolate <-> (6S)-5,6,7,8-tetrahydrofolate + S(8)-aminomethyldihydrolipoylprotein  (intracellular)
   Genes: BpOF4_01675 or BpOF4_06910

16. glycine:lipoylprotein oxidoreductase (decarboxylating and acceptor-aminomethylating), EC 1.4.4.2
   CO(2) + S(8)-aminomethyldihydrolipoylprotein <-> glycine + lipoylprotein  (intracellular)
   Genes: BpOF4_01665 or BpOF4_01670

17. L-Allothreonine acetaldehyde-lyase, EC 4.1.2.48, 4.1.2.49, 4.1.2.5
   glycine + acetaldehyde <-> L-allothreonine zwitterion  (intracellular)
   Genes: BpOF4_09615

18. 5,10-Methylenetetrahydrofolate:glycine hydroxymethyltransferase, EC 2.1.2.1
   (6R)-5,10-methylenetetrahydrofolate + H2O + glycine <-> L-serine + (6S)-5,6,7,8-tetrahydrofolate  (intracellular)
   Genes: BpOF4_06910 or BpOF4_01675 or MetaCyc_GJI9_375_MONOMER or MetaCyc_GJI9_3804_MONOMER

19. L-serine ammonia-lyase, EC 4.2.1.13, 4.3.1.15, 4.3.1.17, 4.3.1.19
   NH4(+) + pyruvate <-> L-serine  (intracellular)
   Genes: BpOF4_00380 or BpOF4_00385 or BpOF4_15730 or MetaCyc_GJI9_2487_MONOMER or MetaCyc_GJI9_2488_MONOMER

20. CDP-diacylglycerol:L-serine 3-phosphatidyltransferase, EC 2.7.8.8
   H(+) + CMP + 3-sn-phosphatidyl-L-serine <-> a CDP-diacylglycerol + L-serine  (intracellular)
   Genes: BpOF4_13170 or MetaCyc_GJI9_1101_MONOMER

21. L-serine hydro-lyase [adding 1-C-(indol-3-yl)glycerol 3-phosphate; L-tryptophan and glyceraldehyde-3-phosphate-forming], EC 4.2.1.20
   H2O + D-glyceraldehyde 3-phosphate + L-tryptophan zwitterion <-> L-serine + (1S,2R)-1-C-(indol-3-yl)glycerol 3-phosphate(2-)  (intracellular)
   Genes: BpOF4_15475 or BpOF4_15480 or MetaCyc_GJI9_1565_MONOMER or MetaCyc_GJI9_1566_MONOMER

22. L-Serine:glyoxylate aminotransferase, EC 2.6.1.45
   L-serine + glyoxylate <-> glycine + 3-hydroxypyruvate  (intracellular)
   Genes: BpOF4_06910

23. L-threonine acetaldehyde-lyase (glycine-forming), EC 4.1.2.48, 4.1.2.5
   glycine + acetaldehyde <-> L-threonine zwitterion  (intracellular)
   Genes: BpOF4_09615 or MetaCyc_GJI9_375_MONOMER

24. L-threonine ammonia-lyase (2-oxobutanoate-forming), EC 4.3.1.19
   NH4(+) + 2-oxobutanoate <-> L-threonine zwitterion  (intracellular)
   Genes: BpOF4_15730 or MetaCyc_GJI9_2487_MONOMER or MetaCyc_GJI9_2488_MONOMER or MetaCyc_GJI9_1616_MONOMER

25. O-phospho-L-homoserine phosphate-lyase (adding water;L-threonine-forming), EC 4.2.3.1, 4.2.99.2
   O-phosphonato-L-homoserine(2-) + H2O <-> L-threonine zwitterion + phosphate  (intracellular)
   Genes: BpOF4_04885 or BpOF4_14805 or MetaCyc_GJI9_1431_MONOMER or MetaCyc_GJI9_3405_MONOMER

26. L-threonine:NAD+ oxidoreductase, EC 1.1.1.103
   2 H(+) + NADH(2-) + L-2-amino-3-oxobutanoate <-> L-threonine zwitterion + NAD(+)  (intracellular)

27. glycine:oxygen oxidoreductase (deaminating), EC 1.4.3.19, 1.4.3.3
   H2O + glycine + dioxygen <-> NH4(+) + hydrogen peroxide + glyoxylate  (intracellular)
   Genes: MetaCyc_GJI9_1280_MONOMER

28. aminoacetone:oxygen oxidoreductase(deaminating), EC 1.4.3.21, 1.4.3.4
   NH4(+) + hydrogen peroxide + methylglyoxal <-> ammonioacetone + H2O + dioxygen  (intracellular)
   Genes: BpOF4_04265

29. R08050, EC 1.14.11.-
   2-oxoglutarate + ectoine zwitterion + dioxygen <-> 5-hydroxyectoine + CO(2) + succinate(2-)  (intracellular)
   Genes: BpOF4_12395

30. L-2,4-diaminobutanoate carboxy-lyase, EC 4.1.1.86
   H(+) + L-2,4-diazaniumylbutyrate <-> CO(2) + propane-1,3-diamine  (intracellular)
   Genes: BpOF4_16305 or MetaCyc_GJI9_1727_MONOMER

31. L-cystathionine cysteine-lyase (deaminating; 2-oxobutanoate-forming), EC 4.4.1.1
   H2O + L-cystathionine dizwitterion <-> NH4(+) + 2-oxobutanoate + L-cysteine zwitterion  (intracellular)
   Genes: MetaCyc_GJI9_4058_MONOMER

32. L-serine hydro-lyase (adding homocysteine; L-cystathionine-forming), EC 4.2.1.22
   H2O + L-cystathionine dizwitterion <-> homocysteine zwitterion + L-serine  (intracellular)
   Genes: MetaCyc_GJI9_4058_MONOMER or MetaCyc_GJI9_86_MONOMER or MetaCyc_GJI9_3235_MONOMER

33. Trimethylaminoacetate:L-homosysteine S-methyltransferase, EC 2.1.1.5
   homocysteine zwitterion + betaine <-> N,N-dimethylglycine zwitterion + L-methionine zwitterion  (intracellular)
   Genes: BpOF4_02645 or BpOF4_15300 or BpOF4_15305

34. O-phospho-L-serine phosphohydrolase, EC 3.1.3.2, 3.1.3.26, 3.1.3.3, 3.1.3.8
   H2O + O-phospho-L-serine <-> L-serine + phosphate  (intracellular)

35. 3-Phosphoserine:2-oxoglutarate aminotransferase, EC 2.6.1.52
   2-oxoglutarate + O-phospho-L-serine <-> 3-phospho-hydroxypyruvate + L-glutamate  (intracellular)
   Genes: BpOF4_11490 or MetaCyc_GJI9_767_MONOMER

36. ATP:L-aspartate 4-phosphotransferase, EC 2.7.2.4
   ATP + L-aspartate(1-) <-> 4-phosphonato-L-aspartic acid(2-) + ADP  (intracellular)
   Genes: BpOF4_03135 or BpOF4_14440 or BpOF4_19665 or MetaCyc_GJI9_1358_MONOMER or MetaCyc_GJI9_2393_MONOMER or MetaCyc_GJI9_3056_MONOMER

Genes: BpOF4_03715, BpOF4_05275, BpOF4_16205, MetaCyc_GJI9_1711_MONOMER, MetaCyc_GJI9_3172_MONOMER, MetaCyc_GJI9_3971_MONOMER, MetaCyc_GJI9_3481_MONOMER, BpOF4_12395, BpOF4_10765, MetaCyc_GJI9_603_MONOMER, BpOF4_10775, MetaCyc_GJI9_605_MONOMER, BpOF4_10770, MetaCyc_GJI9_604_MONOMER, BpOF4_09340, MetaCyc_GJI9_317_MONOMER, BpOF4_15180, MetaCyc_GJI9_632_MONOMER, MetaCyc_GJI9_1506_MONOMER, BpOF4_09615, BpOF4_03135, BpOF4_14440, BpOF4_19665, MetaCyc_GJI9_1358_MONOMER, MetaCyc_GJI9_2393_MONOMER, MetaCyc_GJI9_3056_MONOMER, BpOF4_11490, MetaCyc_GJI9_767_MONOMER, BpOF4_06910, BpOF4_01675, MetaCyc_GJI9_375_MONOMER, MetaCyc_GJI9_3804_MONOMER, BpOF4_15730, MetaCyc_GJI9_2487_MONOMER, MetaCyc_GJI9_2488_MONOMER, MetaCyc_GJI9_1616_MONOMER, BpOF4_04885, BpOF4_14805, MetaCyc_GJI9_1431_MONOMER, MetaCyc_GJI9_3405_MONOMER, BpOF4_19670, MetaCyc_GJI9_2394_MONOMER, BpOF4_00380, BpOF4_00385, BpOF4_04880, MetaCyc_GJI9_3404_MONOMER, BpOF4_01665, BpOF4_01670, BpOF4_04890, BpOF4_11785, BpOF4_15865, MetaCyc_GJI9_826_MONOMER, MetaCyc_GJI9_1643_MONOMER, MetaCyc_GJI9_3406_MONOMER, BpOF4_04265, BpOF4_01065, BpOF4_01425, BpOF4_20079, BpOF4_13170, MetaCyc_GJI9_1101_MONOMER, BpOF4_15475, BpOF4_15480, MetaCyc_GJI9_1565_MONOMER, MetaCyc_GJI9_1566_MONOMER, BpOF4_16305, MetaCyc_GJI9_1727_MONOMER, BpOF4_21534, MetaCyc_GJI9_3273_MONOMER, BpOF4_02645, BpOF4_15300, BpOF4_15305, MetaCyc_GJI9_1280_MONOMER, MetaCyc_GJI9_4058_MONOMER, MetaCyc_GJI9_86_MONOMER, MetaCyc_GJI9_3235_MONOMER

Subsystem: Glycine, serine and threonine metabolism